One subsystem of SRR22360819_bin.13 (ParkinsonLab/Chicken_microbiome), a genome-scale metabolic model of an organism or community that the file does not name: 3 reactions and 2 genes.

- ATP + GTP => 2 H+ + AMP + Guanosine 5'-triphosphate,3'-diphosphate in the cytosol. ATP:GTP 3'-diphosphotransferase (EC 2.7.6.5), encoded by k141_112010_5728_7764.
- ATP + GDP => 2 H+ + AMP + Guanosine 3',5'-bis(diphosphate) in the cytosol. GDP diphosphokinase (EC 2.7.6.5), encoded by k141_112010_5728_7764.
- H2O + Guanosine 3',5'-bis(diphosphate) => PPi + GDP in the cytosol. guanosine-3',5'-bis(diphosphate) 3'-diphosphohydrolase (EC 3.1.7.2), encoded by k141_112010_5716_7761.

Genes: k141_112010_5716_7761, k141_112010_5728_7764

Subsystem: ppGpp biosynthesis